One subsystem of AGORA2 Streptococcus agalactiae GB00963, a genome-scale metabolic model of Streptococcus agalactiae GB00963, version 2.01: 7 reactions and 14 genes.

1. (2E,6E)-farnesyl-diphosphate diphosphate-lyase(alpha-farnesene-forming)
   Farnesyl diphosphate <-> alpha-Farnesene + Diphosphate  (cytosol)
   Genes: SAG0372_RS0108685 or WP_001269902.1

2. Hydroxymethylglutaryl CoA reductase (ir), EC 1.1.1.88
   2 H+ + Hydroxymethylglutaryl-CoA + 2 NADH -> CoA + (R)-mevalonate + 2 NAD+  (cytosol)
   Genes: SAG0372_RS0107030
   MetaNetX MNXR14942

3. Mevalonate Kinase (ATP) Cytosol
   ATP + (R)-mevalonate -> (R)-5-phosphonatomevalonate(3-) + ADP + H+  (cytosol)
   Genes: (SAG0372_RS0107075 or WP_000659719.1) or (SAG0372_RS0105165 or WP_000164273.1)
   MetaNetX MNXR3507

4. Phosphomevalonate Kinase, Cytosol
   (R)-5-phosphonatomevalonate(3-) + ATP -> (R)-5-Diphosphomevalonate + ADP  (cytosol)
   Genes: SAG0372_RS0107065 or WP_000241524.1
   MetaNetX MNXR69766

5. Diphosphomevalonate Decarboxylase, Cytosol
   (R)-5-Diphosphomevalonate + ATP -> ADP + CO2 + Isopentenyl diphosphate + phosphate  (cytosol)
   Genes: WP_000348822.1 or SAG0372_RS0107070
   MetaNetX MNXR68753

6. Isopentenyl-Diphosphate D-Isomerase, EC 5.3.3.2
   Isopentenyl diphosphate <-> Dimethylallyl diphosphate  (cytosol)
   Genes: SAG0372_RS0107060
   Rhea 23287; KEGG R01123; MetaNetX MNXR100796

7. Hydroxymethylglutaryl CoA synthase, EC 2.3.3.10
   CoA + H+ + Hydroxymethylglutaryl-CoA <-> Acetoacetyl-CoA + Acetyl-CoA + H2O  (cytosol)
   Genes: SAG0372_RS0107025 or WP_001244947.1
   MetaNetX MNXR100660

Subsystem: Squalene and cholesterol synthesis